# Toluene degradation - Salmonella enterica subsp. enterica serovar Newport SL254
KEGG pathway see00623
Organism: Salmonella enterica subsp. enterica serovar Newport SL254 (Prokaryotes > Bacteria > Enterobacteria > Salmonella)
Projected from a reference pathway through KEGG orthologs, so not all of it need apply to this organism.
Class: Metabolism > Xenobiotics biodegradation and metabolism

## Reactions
3-Chloro-2-methyldienelactone => 3-Chloro-2-methylmaleylacetate. 3-Chloro-2-methyldienelactone + H2O <=> 3-Chloro-2-methylmaleylacetate (R09220, EC 3.1.1.45). Catalysed by carboxymethylenebutenolidase: SNSL254_A4247.
2-Chloro-5-methyl-cis-dienelactone => 2-Chloro-5-methylmaleylacetate. 2-Chloro-5-methyl-cis-dienelactone + H2O <=> 2-Chloro-5-methylmaleylacetate (R09222, EC 3.1.1.45). Catalysed by carboxymethylenebutenolidase: SNSL254_A4247.
